312175.13 (emmamglass/PATHGENN): Ubiquinone and other terpenoid-quinone biosynthesis
Organism: Leptospira interrogans serovar Bataviae
19 reactions and 34 genes.
The model file names no subsystems; reactions are grouped by the subsystem or pathway that their identifiers have in BiGG, VMH, KEGG or MetaCyc, so a group may be only a fragment of its pathway.
Identifiers like fpj:LA02_117 are KEGG genes, often of other species, which seem to stand in for this genome's matching genes.

- 2-Octaprenyl-3-methyl-5-hydroxy-6-methoxy-1,4-benzoquinone + S-Adenosyl-L-methionine <-> S-Adenosyl-homocysteine + Ubiquinone-8 + 3 H+ in the cytosol. R05614 (EC 2.1.1.64), encoded by fpj:LA02_117 or palg:HFP57_00660 or trd:THERU_06435 or lie:LIF_A0072 or wfu:AXE80_12400 or chel:AL346_11035 or lbj:LBJ_0070 or lkm:EFP84_11230 or mkc:kam1_547.
- 2-Octaprenyl-6-hydroxyphenol + S-Adenosyl-L-methionine <-> 2-Octaprenyl-6-methoxyphenol + S-Adenosyl-homocysteine + H+ in the cytosol. S-Adenosyl-L-Methionine:3-(All-Trans-Octaprenyl)Benzene-1,2-Diol 2-O-Methyltransferase (EC 2.1.1.222), encoded by fpj:LA02_117 or palg:HFP57_00660 or trd:THERU_06435 or lie:LIF_A0072 or wfu:AXE80_12400 or chel:AL346_11035 or lbj:LBJ_0070 or lkm:EFP84_11230 or mkc:kam1_547.
- 3-Polyprenylcatechol + S-Adenosyl-L-methionine <-> 2-Polyprenyl-6-methoxyphenol + S-Adenosyl-homocysteine + H+ in the cytosol. S-Adenosyl-L-Methionine:3-Polyprenylcatechol 1-O-Methyltransferase; (EC 2.1.1.-, 2.1.1.222), encoded by fpj:LA02_117 or palg:HFP57_00660 or trd:THERU_06435 or lie:LIF_A0072 or wfu:AXE80_12400 or chel:AL346_11035 or lbj:LBJ_0070 or lkm:EFP84_11230 or mkc:kam1_547.
- 2-Polyprenyl-3-methyl-5-hydroxy-6-methoxy-1,4-benzoquinone + S-Adenosyl-L-methionine <-> Q + S-Adenosyl-homocysteine in the cytosol. R08781 (EC 2.1.1.114, 2.1.1.64), encoded by fpj:LA02_117 or palg:HFP57_00660 or trd:THERU_06435 or lie:LIF_A0072 or wfu:AXE80_12400 or chel:AL346_11035 or lbj:LBJ_0070 or lkm:EFP84_11230 or mkc:kam1_547.
- 2-Polyprenyl-6-methoxy-1,4-benzoquinone + S-Adenosyl-L-methionine <-> 2-Polyprenyl-3-methyl-6-methoxy-1,4-benzoquinone + S-Adenosyl-homocysteine + H+ in the cytosol. R08774 (EC 2.1.1.201), encoded by lis:LIL_10662 or lil:LB_215 or tsu:Tresu_1685 or bsm:BSM4216_2342 or npp:PP1Y_AT27497 or tnp:Tnap_0551.
- 2dmmq7 + S-Adenosyl-L-methionine <-> mql7 + S-Adenosyl-homocysteine + H+ in the cytosol. S-Adenosyl-L-Methione:Demethylmenaquinone Methyltransferase (EC 2.1.1.163), encoded by lis:LIL_10662 or lil:LB_215 or tsu:Tresu_1685 or bsm:BSM4216_2342 or npp:PP1Y_AT27497 or tnp:Tnap_0551.
- Demethylmenaquinol + S-Adenosyl-L-methionine <-> Menaquinol + S-Adenosyl-homocysteine + H+ in the cytosol. S-adenosyl-L-methione:demethylmenaquinol methyltransferase (EC 2.1.1.163), encoded by lis:LIL_10662 or lil:LB_215 or tsu:Tresu_1685 or bsm:BSM4216_2342 or npp:PP1Y_AT27497 or tnp:Tnap_0551.
- 2,3-Epoxymenaquinone + Gla protein + H2O + H+ <-> Gla protein precursor + O2 + CO2 + Menaquinol in the cytosol. peptidyl-glutamate 4-carboxylase (menaquinone-epoxidizing) (EC 4.1.1.90), encoded by gai:IMCC3135_16340.
- NADH + H+ + mql7 <-> NAD + Menaquinol in the cytosol. Nadh:Menaquinone Oxidoreductase (EC 1.6.5.2), encoded by pact:CA264_10595 or dat:HRM2_16600.
- Vitamin K1 oxide + H2O + H+ + Gla protein <-> Phytonadiol + O2 + CO2 + Gla protein precursor in the cytosol. Peptidyl-Glutamate 4-Carboxylase (2-Methyl-3-Phytyl-1,4-Naphthoquinone-Epoxidizing) (EC 4.1.1.90), encoded by gai:IMCC3135_16340.
- 2-Succinyl-5-enolpyruvyl-6-hydroxy-3-cyclohexene-1-carboxylate -> SHCHC + Pyruvate in the cytosol. 5-Enolpyruvoyl-6-Hydroxy-2-Succinylcyclohex-3-Ene-1-Carboxylate Pyruvate-Lyase [(1R,6R)-6-Hydroxy-2-Succinylcyclohexa-2,4-Diene-1-Carboxylate-Forming] (EC 4.2.99.20), encoded by bcoh:BC6307_17615 or meku:HUW50_02925 or cml:BN424_3100.
- 2-Octaprenyl-6-methoxy-1,4-benzoquinone + S-Adenosyl-L-methionine -> 2-Octaprenyl-3-methyl-6-methoxy-1,4-benzoquinone + S-Adenosyl-homocysteine + H+ in the cytosol. rxn03397_c (EC 2.1.1.201), encoded by lis:LIL_10662 or lil:LB_215 or tsu:Tresu_1685 or bsm:BSM4216_2342 or npp:PP1Y_AT27497 or tnp:Tnap_0551.
- Demethylphylloquinone + S-Adenosyl-L-methionine -> Vitamin K1 + S-Adenosyl-homocysteine + H+ in the cytosol. rxn04674 (EC 2.1.1.163), encoded by lis:LIL_10662 or lil:LB_215 or tsu:Tresu_1685 or bsm:BSM4216_2342 or npp:PP1Y_AT27497 or tnp:Tnap_0551.
- 2-Polyprenylphenol + CO2 <-> 4-Hydroxy-3-polyprenylbenzoate + H+ in the cytosol. 4-hydroxy-3-polyprenylbenzoate carboxy-lyase (EC 4.1.1.-), encoded by lil:LA_2335 or din:Selin_2041.
- Polyprenyl diphosphate + 4-Hydroxybenzoate <-> PPi + H+ + 4-Hydroxy-3-polyprenylbenzoate in the cytosol. Polyisopentenylpyrolinate:4-hydroxybenzoate nonaprenyltransferase (EC 2.5.1.-, 2.5.1.39), encoded by lic:LIC_11610 or rau:MC5_02555.
- L-Tyrosine + 2-Oxoglutarate <-> L-Glutamate + p-hydroxyphenylpyruvate in the cytosol. Tyrosine Transaminase (EC 2.6.1.1, 2.6.1.5, 2.6.1.57), encoded by kst:KSMBR1_2855 or lmay:DPV73_15890 or pho:PH0771 or lis:LIL_11112 or lis:LIL_11915 or pmut:DPM13_18890.
- 4-Hydroxybenzoyl-CoA + H2O -> CoA + H+ + 4-Hydroxybenzoate in the cytosol. 4-Hydroxybenzoyl-CoA hydrolase (EC 3.1.2.23), encoded by lil:LA_3529.
- 4-Hydroxybenzoate + Farnesylfarnesylgeraniol -> 3-Octaprenyl-4-hydroxybenzoate + PPi + H+ in the cytosol. All-Trans-Octaprenyl-Diphosphate:4-Hydroxybenzoate 3-Octaprenyltransferase (EC 2.5.1.-, 2.5.1.39), encoded by lic:LIC_11610 or rau:MC5_02555.
- Dehypoxanthine futalosine -> Cyclic de-hypoxanthine futalosine + 2 H+ in the cytosol. R08588 (EC 1.21.-.-), encoded by lil:LA_2706 or ade:Adeh_0371.